One subsystem of bin29.mdl (vicru93/Community-scale-metabolic-modelling-in-AD), a genome-scale metabolic model of an organism or community that the file does not name: 6 reactions and 10 genes.
The model file names no subsystems; reactions are grouped by the subsystem or pathway that their identifiers have in BiGG, VMH, KEGG or MetaCyc, so a group may be only a fragment of its pathway.

- L-Malate <=> H2O + Fumarate in the cytosol. (S)-malate hydro-lyase (fumarate-forming) (EC 4.2.1.2), encoded by bin29.fa_assembly.RAST.CDS.2708 or bin29.fa_assembly.RAST.CDS.2707.
- NADP + Isocitrate <=> NADPH + H+ + Oxalosuccinate in the cytosol. Isocitrate:NADP+ oxidoreductase (decarboxylating) (EC 1.1.1.42), encoded by bin29.fa_assembly.RAST.CDS.316_mRNA and bin29.fa_assembly.RAST.CDS.316.
- H+ + Oxalosuccinate => CO2 + 2-Oxoglutarate in the cytosol. oxalosuccinate carboxy-lyase (2-oxoglutarate-forming) (EC 1.1.1.42, 4.1.1.-), encoded by bin29.fa_assembly.RAST.CDS.316_mRNA and bin29.fa_assembly.RAST.CDS.316.
- CoA + 2-Oxoglutarate + 2 Oxidizedferredoxin => CO2 + H+ + Succinyl-CoA + 2 Reducedferredoxin in the cytosol. 2-oxoglutarate:ferredoxin oxidoreductase (decarboxylating) (EC 1.2.7.3), encoded by bin29.fa_assembly.RAST.CDS.2535 and bin29.fa_assembly.RAST.CDS.2537 and bin29.fa_assembly.RAST.CDS.2538 and bin29.fa_assembly.RAST.CDS.2536.
- Isocitrate <=> H2O + cis-Aconitate in the cytosol. isocitrate hydro-lyase (cis-aconitate-forming) (EC 4.2.1.3), encoded by bin29.fa_assembly.RAST.CDS.2239_mRNA and bin29.fa_assembly.RAST.CDS.2239.
- Citrate <=> H2O + cis-Aconitate in the cytosol. citrate hydro-lyase (cis-aconitate-forming) (EC 4.2.1.3, 4.2.1.4), encoded by bin29.fa_assembly.RAST.CDS.2239_mRNA and bin29.fa_assembly.RAST.CDS.2239.

Subsystem: Citrate cycle (TCA cycle)